# Fatty acid degradation - Nonlabens sp. MIC269
KEGG pathway nom00071
Organism: Nonlabens sp. MIC269 (Prokaryotes > Bacteria > Bacteroidota > Nonlabens)
Derived from the reference map by orthology, which does not show that the pathway is active here.
Class: Metabolism > Lipid metabolism

Reactions:
- (S)-3-Hydroxyhexadecanoyl-CoA <=> 3-Oxopalmitoyl-CoA. (S)-3-Hydroxyhexadecanoyl-CoA + NAD+ <=> 3-Oxopalmitoyl-CoA + NADH + H+ (R04737, EC 1.1.1.35). Catalysed by 3-hydroxyacyl-CoA dehydrogenase: AAT17_02550.
- 3-Oxopalmitoyl-CoA <=> Tetradecanoyl-CoA + Acetyl-CoA. Tetradecanoyl-CoA + Acetyl-CoA <=> CoA + 3-Oxopalmitoyl-CoA (R03991, EC 2.3.1.16). Catalysed by acetyl-CoA acyltransferase: AAT17_02555.
- (S)-3-Hydroxytetradecanoyl-CoA <=> 3-Oxotetradecanoyl-CoA. (S)-3-Hydroxytetradecanoyl-CoA + NAD+ <=> 3-Oxotetradecanoyl-CoA + NADH (R04739, EC 1.1.1.35). Catalysed by 3-hydroxyacyl-CoA dehydrogenase: AAT17_02550.
- 3-Oxotetradecanoyl-CoA <=> Lauroyl-CoA + Acetyl-CoA. Lauroyl-CoA + Acetyl-CoA <=> CoA + 3-Oxotetradecanoyl-CoA (R03858, EC 2.3.1.16). Catalysed by acetyl-CoA acyltransferase: AAT17_02555.
- (S)-3-Hydroxydodecanoyl-CoA <=> 3-Oxododecanoyl-CoA. (S)-3-Hydroxydodecanoyl-CoA + NAD+ <=> 3-Oxododecanoyl-CoA + NADH + H+ (R04741, EC 1.1.1.35). Catalysed by 3-hydroxyacyl-CoA dehydrogenase: AAT17_02550.
- 3-Oxododecanoyl-CoA <=> Decanoyl-CoA + Acetyl-CoA. Decanoyl-CoA + Acetyl-CoA <=> CoA + 3-Oxododecanoyl-CoA (R04742, EC 2.3.1.16). Catalysed by acetyl-CoA acyltransferase: AAT17_02555.
- (S)-Hydroxydecanoyl-CoA <=> 3-Oxodecanoyl-CoA. (S)-Hydroxydecanoyl-CoA + NAD+ <=> 3-Oxodecanoyl-CoA + NADH + H+ (R04743, EC 1.1.1.35). Catalysed by 3-hydroxyacyl-CoA dehydrogenase: AAT17_02550.
- 3-Oxodecanoyl-CoA <=> Octanoyl-CoA + Acetyl-CoA. Octanoyl-CoA + Acetyl-CoA <=> CoA + 3-Oxodecanoyl-CoA (R03778, EC 2.3.1.16). Catalysed by acetyl-CoA acyltransferase: AAT17_02555.
- (S)-3-Hydroxyoctanoyl-CoA <=> 3-Oxooctanoyl-CoA. (S)-3-Hydroxyoctanoyl-CoA + NAD+ <=> 3-Oxooctanoyl-CoA + NADH + H+ (R04745, EC 1.1.1.35). Catalysed by 3-hydroxyacyl-CoA dehydrogenase: AAT17_02550.
- 3-Oxooctanoyl-CoA <=> Hexanoyl-CoA + Acetyl-CoA. Hexanoyl-CoA + Acetyl-CoA <=> CoA + 3-Oxooctanoyl-CoA (R04747, EC 2.3.1.16). Catalysed by acetyl-CoA acyltransferase: AAT17_02555.
- (S)-Hydroxyhexanoyl-CoA <=> 3-Oxohexanoyl-CoA. (S)-Hydroxyhexanoyl-CoA + NAD+ <=> 3-Oxohexanoyl-CoA + NADH + H+ (R04748, EC 1.1.1.35). Catalysed by 3-hydroxyacyl-CoA dehydrogenase: AAT17_02550.
- 3-Oxohexanoyl-CoA <=> Butanoyl-CoA + Acetyl-CoA. Acetyl-CoA + Butanoyl-CoA <=> CoA + 3-Oxohexanoyl-CoA (R01177, EC 2.3.1.16, 2.3.1.9). Catalysed by acetyl-CoA C-acetyltransferase: AAT17_12430; acetyl-CoA acyltransferase: AAT17_02555.
- (S)-3-Hydroxybutanoyl-CoA <=> Acetoacetyl-CoA. (S)-3-Hydroxybutanoyl-CoA + NAD+ <=> Acetoacetyl-CoA + NADH + H+ (R01975, EC 1.1.1.35). Catalysed by 3-hydroxyacyl-CoA dehydrogenase: AAT17_02550.
- Acetoacetyl-CoA <=> Acetyl-CoA. 2 Acetyl-CoA <=> CoA + Acetoacetyl-CoA (R00238, EC 2.3.1.16, 2.3.1.9). Catalysed by acetyl-CoA C-acetyltransferase: AAT17_12430; acetyl-CoA acyltransferase: AAT17_02555.
- Hexadecanoic acid <=> Palmitoyl-CoA. ATP + Hexadecanoic acid + CoA <=> AMP + Palmitoyl-CoA + Diphosphate (R01280, EC 6.2.1.3). Catalysed by long-chain-fatty-acid---CoA ligase: AAT17_01105.
- Glutaryl-CoA => Crotonoyl-CoA. Glutaryl-CoA + FAD <=> FADH2 + Crotonoyl-CoA + CO2 (R02487, EC 1.3.8.6). Catalysed by glutaryl-CoA dehydrogenase: AAT17_05675.
- Aldehyde <=> Fatty acid. Aldehyde + NAD+ + H2O <=> Fatty acid + NADH + H+ (R00631, EC 1.2.1.3). Catalysed by aldehyde dehydrogenase (NAD+): AAT17_00485, AAT17_04780.
- Fatty acid => omega-Hydroxy fatty acid. Fatty acid + Oxygen + 2 Reduced rubredoxin + 2 H+ <=> omega-Hydroxy fatty acid + 2 Oxidized rubredoxin + H2O (R01347, EC 1.14.15.3). Catalysed by alkane 1-monooxygenase: AAT17_07540.
- Reduced rubredoxin + Alkane => Primary alcohol + Oxidized rubredoxin. Alkane + 2 Reduced rubredoxin + Oxygen + 2 H+ <=> 2 Oxidized rubredoxin + Primary alcohol + H2O (R02281, EC 1.14.15.3). Catalysed by alkane 1-monooxygenase: AAT17_07540.

Modules complete in this genome:
- beta-Oxidation, acyl-CoA synthesis (M00086)
